AGORA2 Acinetobacter baumannii NIPH 1734: Aminosugar metabolism
Organism: Acinetobacter baumannii NIPH 1734
8 reactions and 10 genes.

reaction | equation | compartment | EC | gene rule | PMID
GF6PTA: Glutamine-Fructose-6-Phosphate Transaminase | D-Fructose 6-phosphate + L-glutamine => D-Glucosamine 6-phosphate + L-glutamate | cytosol | 2.6.1.16 | 1217644.3.129.peg | -
UAGDP: UDP-N-Acetylglucosamine Diphosphorylase | N-Acetyl-D-glucosamine 1-phosphate + H+ + UTP => Diphosphate + UDP-N-acetyl-alpha-D-glucosamine(2-) | cytosol | 2.7.7.23 | 1217644.3.130_5_4.peg | -
UAG2E: UDP-N-acetylglucosamine 2-epimerase | UDP-N-acetyl-alpha-D-glucosamine(2-) <=> UDP-N-acetyl-D-mannosamine | cytosol | 5.1.3.14 | F976_RS09535 or F976_RS22170 or F976_RS22230 | -
UAG2EMA: UDP-N-acetyl-D-glucosamine 2-epimerase (Hydrolysis) | H2O + UDP-N-acetyl-alpha-D-glucosamine(2-) <=> N-acetyl-D-mannosamine + H+ + UDP | cytosol | 3.2.1.183, 5.1.3.14, 5.1.3.7 | F976_RS22170 or F976_RS09535 or F976_RS22230 | -
ACNAMS: N-acetylneuraminate synthase | N-acetyl-D-mannosamine + H2O + Phosphoenolpyruvate => N-acetylneuraminate + phosphate | cytosol | 2.5.1.56, 4.1.3.19 | F976_RS22225 | -
UAG4E: UDP-N-Acetylglucosamine 4-Epimerase | UDP-N-acetyl-alpha-D-glucosamine(2-) <=> UDP-N-acetyl-D-galactosamine(2-) | cytosol | 5.1.3.7 | F976_RS22120 or F976_RS12465 | -
UAGAAT: UDP-N-acetylglucosamine acyltransferase | (R)-3-Hydroxytetradecanoyl-[acyl-carrier protein] + UDP-N-acetyl-alpha-D-glucosamine(2-) <=> acyl carrier protein + UDP-3-O-(3-hydroxytetradecanoyl)-N-acetylglucosamine | cytosol | 2.3.1.129 | F976_RS12585 | -
UAGCVT_r: UDP-N-acetylglucosamine 1-carboxyvinyltransferase (EC 2.5.1.7) | Phosphoenolpyruvate + UDP-N-acetyl-alpha-D-glucosamine(2-) <=> phosphate + UDP-N-acetyl-3-O-(1-carboxyvinyl)-D-glucosamine | cytosol | 2.5.1.7 | F976_RS19545 | -

Genes: F976_RS22225, 1217644.3.129.peg, F976_RS09535, F976_RS22170, F976_RS22230, F976_RS22120, F976_RS12465, F976_RS12585, F976_RS19545, 1217644.3.130_5_4.peg